pyruvate fermentation to isobutanol (engineered) in Citrobacter youngae
Subsystem of Citrobacter_youngae_Metacyc (JunGeng/Microbiota-D3), a genome-scale metabolic model of Citrobacter youngae. It holds 3 reactions and 7 genes.

- H+ + 2 pyruvate => (S)-2-acetolactate + CO2 in the system. pyruvate:pyruvate acetaldehydetransferase (decarboxylating);alpha-acetolactate synthase;(S)-2-acetolactate synthase (EC 2.2.1.6), encoded by ilvM [WP_003018017.1] or ilvN [WP_003023914.1] or ilvN [WP_003829566.1] or WP_071887318.1 or WP_124021889.1 or WP_124022125.1.
- (S)-2-acetolactate + NADPH + H+ => (2R)-2,3-dihydroxy-3-methylbutanoate + NADP+ in the system. (R)-2,3-dihydroxy-3-methylbutanoate isomeroreductase;(2R)-2,3-dihydroxy-3-methylbutanoate:NADP+ oxidoreductase (isomerizing) (EC 1.1.1.86), encoded by WP_124022123.1.
- (2R)-2,3-dihydroxy-3-methylbutanoate => 3-methyl-2-oxobutanoate + H2O in the system. 2,3-dihydroxy-isovalerate dehydratase;(R)-2,3-dihydroxy-3-methylbutanoate dehydratase (EC 4.2.1.9), encoded by WP_003844609.1.